Aminoacid metabolism in an organism or community that the file does not name
Subsystem of Core_model_1_0_0_alpha (Subasree514/Flux_Simulations), a genome-scale metabolic model of an organism or community that the file does not name. It holds 13 reactions.

1. NO synthesis from Arginine,Mitochondrial, EC 1.14.13.39
   4 OXYGEN-MOLECULE + H+ + 3 NADPH + 2 L-Arginine → 2 Nitric oxide + 4 H2O + 3 NADP + 2 L-CITRULLINE  (mitochondrion)

2. Acetylornithine aminotransferase, Mitochondrial, EC 2.6.1.11
   N-acetyl-L-glutamate-5-semialdehyde + L-Glutamate ⇌ N(2)-Acetyl-L-Ornithine + 2-KETOGLUTARATE  (mitochondrion)

3. glutamate N-acetyltransferase, Mitochondria, EC 2.3.1.35
   L-Glutamate + N(2)-Acetyl-L-Ornithine → ACETYL-GLU + L-ORNITHINE  (mitochondrion)

4. NO synthesis from Arginine,Peroxisomal, EC 1.14.13.39
   2 L-Arginine + 4 OXYGEN-MOLECULE + H+ + 3 NADPH → 2 L-Citrulline + 2 Nitric oxide + 4 H2O + 3 NADP  (peroxisome)

5. Cystine lyase, Apoplastic, EC 4.4.1.35
   L-Cystine + H2O ⇌ Pyruvate + Thiocysteine + NH3  (extracellular)

6. Cystine lyase, Vacuolar, EC 4.4.1.35
   L-Cystine + H2O ⇌ Thiocysteine + Pyruvate + NH3  (vacuole)

7. Cystathionine gamma-synthase 1, chloroplastic, EC 2.5.1.48
   O-Succinylhomoserine + L-Cysteine ⇌ Succinate + 2 H+ + L-CYSTATHIONINE  (plastid)

8. Probable amino-acid acetyltransferase NAGS2, chloroplastic, EC 2.3.1.1
   L-Glutamate + ACETYL-COA → H+ + ACETYL-GLU + CO-A  (plastid) Closed in the default model.

9. Cytosolic nonspecific dipeptidase,Cytoplasmic, EC 3.4.13.18
   H2O + L-Cysteinylglycine → L-Cysteine + Glycine  (cytoplasm) Closed in the default model.

10. Bifunctional cystathionine gamma-lyase, Cytoplasmic, EC 4.4.1.1
   L-Cystathionine + H2O ⇌ 2-Oxobutanoate + L-Cysteine + NH3  (cytoplasm)

11. Oxoproline formation
   Gamma-L-Glutamyl-L-Cysteine → 5-Oxoprolinate + L-Cysteine  (cytoplasm)

12. 5-oxoprolinase,Cytoplasmic, EC 3.5.2.9
   2 H2O + ATP + 5-Oxoprolinate → H+ + L-Glutamate + ADP + Pi  (cytoplasm) Closed in the default model.

13. Cystine lyase, Cytoplasmic, EC 4.4.1.35
   L-Cystine + H2O ⇌ Thiocysteine + Pyruvate + NH3  (cytoplasm)